One subsystem of Gut microbiome atlas model msp_0630, a genome-scale metabolic model of [Eubacterium] sp. CAG:161 (metagenomic species pangenome msp_0630): 12 reactions.
The model file names no subsystems; reactions are grouped by the subsystem or pathway that their identifiers have in BiGG, VMH, KEGG or MetaCyc, so a group may be only a fragment of its pathway.

reaction | equation | compartment | EC | gene rule | PMID
sn-Glycero-3-phosphocholine glycerophosphohydrolase | H2O + Glycerophosphocholine → Glycerol-3-phosphate + Choline | cytosol | 3.1.4.2, 3.1.4.46 | - | -
sn-Glycerol-3-phosphate:(acceptor) 2-oxidoreductase | FAD + Glycerol-3-phosphate ⇌ Glycerone-phosphate + FADH2 | cytosol | 1.1.99.5 | - | -
sn-Glycerol-3-phosphate:NAD+ 2-oxidoreductase | NADH + H+ + Glycerone-phosphate → NAD + Glycerol-3-phosphate | cytosol | 1.1.1.8, 1.1.1.94, 1.1.1.261 | - | -
CTP:sn-glycerol-3-phosphate cytidylyltransferase | CTP + Glycerol-3-phosphate ⇌ PPi + CDPglycerol | cytosol | 2.7.7.39 | - | -
CDPdiacylglycerol:sn-glycerol-3-phosphate 3-phosphatidyltransferase | Glycerol-3-phosphate + CDP-diacylglycerol → CMP + Phosphatidylglycerophosphate | cytosol | 2.7.8.5 | - | -
Phosphatidylglycerophosphate phosphohydrolase | H2O + Phosphatidylglycerophosphate → Phosphate + H+ + Phosphatidylglycerol | cytosol | 3.1.3.27 | - | -
rxn06081 | CDP-diacylglycerol + Phosphatidylglycerol → CMP + Cardiolipin | cytosol | 2.7.8.- | - | -
cardiolipin synthase | 2 Phosphatidylglycerol ⇌ Glycerol + Cardiolipin | cytosol | 2.7.8.- | - | -
sn-Glycerol-3-phosphate:NADP+ 2-oxidoreductase | NADPH + H+ + Glycerone-phosphate → NADP + Glycerol-3-phosphate | cytosol | 1.1.1.261, 1.1.1.94 | - | -
sn-Glycero-3-phosphoethanolamine glycerophosphohydrolase | H2O + Glycerophosphoethanolamine → Glycerol-3-phosphate + Aminoethanol | cytosol | 3.1.4.2, 3.1.4.46 | - | -
CTP:phosphatidate cytidyltransferase | CTP + 1,2-diacyl-sn-glycerol 3-phosphate ⇌ PPi + CDP-diacylglycerol | cytosol | 2.7.7.41 | - | -
Phsophatidyl-L-serine carboxy-lyase | H+ + ps_BS → CO2 + Phosphatidylethanolamine | cytosol | 4.1.1.65 | - | -

Subsystem: Glycerophospholipid metabolism